Miscellaneous in Escherichia coli 94 0618
Subsystem of AGORA2 Escherichia coli 94 0618, a genome-scale metabolic model of Escherichia coli 94 0618, version 2.01. It holds 16 reactions and 31 genes.

1. ADP:alpha-D-aldose-1-phosphate adenylyltransferase (AAPAT)
   ADP + beta-L-Aldose 1-phosphate ⇌ ADP-aldose + phosphate  (cytosol)
   Genes: WP_001090366.1

2. Amide hydrolase (AMDH)
   Amide + H2O ⇌ R total + Ammonium  (cytosol)
   Genes: WP_001301638.1 or BD84_RS02180

3. cyclic 2,3-diphosphoglycerate synthase (CSDPGS)
   2,3-bisphosphonato-D-glycerate(5-) + ATP + H+ ⇌ ADP + Cyclic 2,3-bisphospho-D-glycerate + phosphate  (cytosol)
   Genes: WP_001219242.1 or BD84_RS08415

4. D-Glyceraldehyde 3-phosphate phosphatase (GLYALDPP)
   L-arginine + Glyceraldehyde 3-phosphate ⇌ H+ + L-N2-(2-Carboxyethyl)arginine + phosphate  (cytosol)
   Genes: BD84_RS06180 or WP_000357265.1

5. Carboxylic Acid Dissociation (H2CO3D), EC 4.2.1.1
   CO2 + H2O ⇌ H+ + Bicarbonate  (cytosol)
   Genes: (BD84_RS22440 or BD84_RS23670 or WP_000658652.1) or WP_000651595.1
   MetaNetX MNXR2856

6. Peptidylproline Cis-Trans-Isomerase (HMR_9492), EC 5.2.1.8
   Peptidylproline-(Omega=0) ⇌ Peptidylproline-(Omega=180)  (cytosol)
   Genes: WP_000861334.1
   Rhea 16240; KEGG R04273

7. Aminoacyl-tRNA Aminoacylhydrolase (HMR_9522), EC 3.1.1.29
   N-Substituted-Aminoacyl-tRNA + H2O → N-Substituted-Amino-Acid + tRNA  (cytosol)
   Genes: BD84_RS02855
   Rhea 54451; KEGG R04238

8. S-Adenosyl-L-Methionine:2- (3-Carboxy-3-Aminopropyl)-L-Histidine Methyltransferase (HMR_9549), EC 2.1.1.98
   Peptide-2-[3-Carboxy-3-(Methylammonio)Propyl]-L-Histidine + S-Adenosyl-L-homocysteine + H+ ⇌ Peptide-2-(3-Carboxy-3-Aminopropyl)-L-Histidine + S-Adenosyl-L-methionine  (cytosol)
   Genes: BD84_RS18295 or WP_000068725.1 or WP_000838077.1
   Rhea 36422; KEGG R04481

9. alcohol:NAD+ oxidoreductase (OHNADOR)
   2-Hydroxymethylnaphthalene + NAD+ ⇌ 2-Naphthaldehyde + H+ + NADH  (cytosol)
   Genes: BD84_RS04190 or BD84_RS15255 or BD84_RS16545 or BD84_RS22500 or BD84_RS00660

10. alcohol:NAD+ oxidoreductase (OHOR)
   1-Hydroxymethylnaphthalene + NAD+ ⇌ 1-Naphthaldehyde + H+ + NADH  (cytosol)
   Genes: BD84_RS00660 or BD84_RS22500 or BD84_RS16545 or BD84_RS15255 or BD84_RS04190

11. Orthophosphoric-monoester phosphohydrolase (alkaline optimum) (OPMEPH)
   H2O + Phosphate monoester ⇌ H+ + alcohol + phosphate  (cytosol)
   Genes: WP_000985542.1 or WP_000114286.1

12. NAD+:peptide-diphthamide N-(ADP-D-ribosyl)transferase (PDT)
   NAD+ + Peptide diphthamide ⇌ H+ + Nicotinamide + Peptide N-(ADP-D-ribosyl)diphthamide  (cytosol)
   Genes: BD84_RS00170 or WP_000477811.1

13. primary_alcohol:NAD+ oxidoreductase (POHNADOR)
   Primary alcohol + NAD+ ⇌ Aldehyde + H+ + NADH  (cytosol)
   Genes: BD84_RS00660 or BD84_RS22500 or BD84_RS16545 or BD84_RS15255 or BD84_RS04190

14. [Acetyl-CoA carboxylase] phosphate phosphohydrolase (PPH)
   [Acetyl-CoA carboxylase] phosphate + H2O ⇌ [Acetyl-CoA carboxylase] + H+ + phosphate  (cytosol)
   Genes: WP_000482901.1 or WP_000057871.1

15. Peroxidase (Multiple Substrates) (PRDX), EC 1.11.1.21, 1.11.1.6, 1.11.1.7
   Hydrogen peroxide + methanol → formaldehyde + 2 H2O  (cytosol)
   Genes: (BD84_RS02245 or BD84_RS13810 or BD84_RS17975 or WP_000488340.1) or (BD84_RS02245 or BD84_RS17975)
   Rhea 30694; KEGG R00602; MetaNetX MNXR103159

16. Secondary_alcohol:NAD+ oxidoreductase (SOHOR)
   Secondary alcohol + NAD+ ⇌ H+ + Ketone + NADH  (cytosol)
   Genes: BD84_RS16545 or BD84_RS04190 or BD84_RS15255 or BD84_RS00660 or BD84_RS22500